One subsystem of iPfu, Genome-scale metabolic model of Pyrococcus furiosus Strain DSM 3638 (zhanglab/GEM-iPfu), a genome-scale metabolic model of an organism or community that the file does not name: 10 reactions and 15 genes.

reaction | equation | compartment | EC | gene rule | PMID
Homoisocitrate dehydrogenase (HDH) | NAD + Homoisocitrate ⇌ NADH + CO2 + Proton (H+) + 2-Oxoadipate | cytosol | 1.1.1.286 | PF0940 | 15845397, 17767731
LysW-gamma-L-alpha-aminoadipate 6-semialdehyde:NADP+ 6-oxidoreductase (LysY) | NADPH + Proton (H+) + LysW-gamma-L-alpha-aminoadipyl 6-phosphate ⇌ NADP + Phosphate + LysW-gamma-L-alpha-aminoadipate 6-semialdehyde | cytosol | 1.2.1.- | PF1683 | 27566549
LysW-gamma-L-lysine:2-oxoglutarate 6-aminotransferase (LysJ) | L-Glutamic acid (Glu-L) + LysW-gamma-L-alpha-aminoadipate 6-semialdehyde ⇌ 2-Oxoglutarate (Akg) + LysW-gamma-L-lysine | cytosol | 2.6.1.- | PF1685 | 27566549
Homocitrate synthase (LysS) | H2O + Acetyl-CoA (AcCoA) + 2-Oxoglutarate (Akg) ⇌ Coenzyme A (CoA) + (R)-2-Hydroxybutane-1,2,4-tricarboxylate | cytosol | 2.3.3.14 | PF0941 or PF0937 or PF1678 | 17767731
Homoisocitrate hydrolyase (LysT) | (R)-2-Hydroxybutane-1,2,4-tricarboxylate ⇌ H2O + cis-Homoaconitate | cytosol | 4.2.1.- | (PF1680 and PF1679) or (PF0939 and PF0938) | 17767731
Homoisocitrate hydrolyase (LysU) | Homoisocitrate ⇌ H2O + cis-Homoaconitate | cytosol | 4.2.1.36 | (PF1680 and PF1679) or (PF0939 and PF0938) | 17767731
L-2-aminoadipate:2-oxoglutarate aminotransferase | 2-Oxoglutarate (Akg) + L-2-Aminoadipate ⇌ L-Glutamic acid (Glu-L) + 2-Oxoadipate | cytosol | 2.6.1.39 | PF0121 | -
LysW-gamma-L-lysine carboxypeptidase (LysK) | H2O + LysW-gamma-L-lysine ⇌ L-Lysine (lys-L) + alpha-Aminoadipate carrier protein LysW | cytosol | - | PF1686 | 27566549
LysW:L-2-aminoadipate ligase (LysX) | ATP + L-2-Aminoadipate + alpha-Aminoadipate carrier protein LysW ⇌ ADP + Phosphate + LysW-gamma-L-alpha-aminoadipate | cytosol | 6.3.2.43 | PF1682 or PF0209 | 27566549
ATP:LysW-gamma-L-alpha-aminoadipate 6-phosphotransferase (LysZ) | ATP + LysW-gamma-L-alpha-aminoadipate ⇌ ADP + LysW-gamma-L-alpha-aminoadipyl 6-phosphate | cytosol | 2.7.2.- | PF1684 | 27566549

Subsystem: "Lysine biosynthesis"